ScoHomology (Salb-GEM): Cysteine Metabolism
Organism: Streptomyces albus J1074
8 reactions and 16 genes.
The model file names no subsystems; reactions are grouped by the subsystem or pathway that their identifiers have in BiGG, VMH, KEGG or MetaCyc, so a group may be only a fragment of its pathway.

1. L-cysteate aminotransferase, EC 2.6.1.1
   L-cysteate + 2-Oxoglutarate <=> 3-sulfopyruvate + L-Glutamate  (cytoplasm)
   Genes: AGI90039.1
   Note: Included by getModelFromHomology

2. alanyl aminopeptidase (cys-gly), EC 3.4.11.1, 3.4.11.2
   Cys-Gly + H2O <=> L-Cysteine + Glycine  (cytoplasm)
   Genes: AGI91025.1 or AGI90633.1 or AGI90638.1 or AGI91185.1 or AGI90633.1 or AGI90638.1 or AGI91185.1 or AGI90633.1 or AGI90638.1 or AGI91185.1
   Note: Included by getModelFromHomology

3. Cysteine Desulfhydrase, EC 4.4.1.8, 4.4.1.1
   L-Cysteine + H2O => Hydrogen sulfide + Ammonium + Pyruvate  (cytoplasm)
   Genes: AGI89539.1 or AGI89295.1
   Note: Included by getModelFromHomology

4. cysteine synthase, EC 2.5.1.47
   O-Acetyl-L-serine + Hydrogen sulfide => Acetate + L-Cysteine + H+  (cytoplasm)
   Genes: AGI86475.1 or AGI88166.1
   Note: Included by getModelFromHomology

5. 3-mercaptopyruvate:cyanide sulfurtransferase, EC 2.8.1.2
   Hydrogen cyanide + Mercaptopyruvate => Pyruvate + Thiocyanate  (cytoplasm)
   Genes: AGI89671.1 or AGI87417.1
   Note: Included by getModelFromHomology

6. phosphoadenylyl-sulfate reductase (thioredoxin), EC 1.8.4.8
   3'-Phosphoadenylyl sulfate + Reduced thioredoxin => 2 H+ + Adenosine 3',5'-bisphosphate + Sulfite + Oxidized thioredoxin  (cytoplasm)
   Genes: AGI87114.1 and AGI87803.1
   Note: Included by getModelFromHomology

7. 3',5'-bisphosphate nucleotidase, EC 3.1.3.97
   H2O + Adenosine 3',5'-bisphosphate <=> AMP + Phosphate  (cytoplasm)
   Genes: AGI88028.1
   Note: Included by getModelFromHomology

8. Sulfate adenyltransferase, EC 2.7.7.4
   ATP + GTP + H2O + Sulfate => Adenosine 5'-phosphosulfate + GDP + Phosphate + Diphosphate  (cytoplasm)
   Genes: AGI87117.1 and AGI87116.1
   Note: Included by getModelFromHomology